Biosynthesis of ansamycins in Neisseria lactamica
Subsystem of 486.156 (emmamglass/ProbioticsAndWomensHealth), a genome-scale metabolic model of Neisseria lactamica. It holds 3 reactions and 3 genes.
The model file names no subsystems; reactions are grouped by the subsystem or pathway that their identifiers have in BiGG, VMH, KEGG or MetaCyc, so a group may be only a fragment of its pathway.
The model names genes by KEGG entries, such as nla:NLA_8710. These are probably homologs, not this organism's own genes.

reaction | equation | compartment | EC | gene rule | PMID
1-deoxy-1-imino-D-erythrose 4-phosphate synthase | Aminofructose 6-phosphate + ribose-5-phosphate ⇌ Iminoerythrose 4-phosphate + Sedoheptulose7-phosphate | cytosol | 2.2.1.1 | nla:NLA_8710 | -
R09854 | Isobutyryl-CoA + N-desmethyl-4,5-desepoxy-maytansinol ⇌ N-demethyl--4,5-desepoxy-ansamitocin P-3 + CoA | cytosol | - | apre:CNX65_16235 | -
rxn04448 | AminoDHS → AHBA + H2O + H+ | cytosol | 4.2.1.144 | ccz:CCALI_00632 | -

Genes: nla:NLA_8710, apre:CNX65_16235, ccz:CCALI_00632